One subsystem of Path2Models BMID000000142394, a genome-scale metabolic model of Acinetobacter baumannii D1279779: 28 reactions and 22 genes.
The model assigns no subsystems; reactions are grouped by the KEGG pathway of their KEGG reaction, so a group may be only a fragment of its pathway. Arrows are two-way because the pipeline did not curate directions.

1. L-serine hydro-lyase [adding 1-C-(indol-3-yl)glycerol 3-phosphate; L-tryptophan and glyceraldehyde-3-phosphate-forming], EC 4.2.1.20
   H2O + D-glyceraldehyde 3-phosphate + L-tryptophan zwitterion <-> L-serine + (1S,2R)-1-C-(indol-3-yl)glycerol 3-phosphate(2-)  (intracellular)
   Genes: ABD1_16850 or ABD1_28130 or ABD1_28180
   KEGG R02722

2. (1S,2R)-1-C-(indol-3-yl)glycerol 3-phosphate D-glyceraldehyde-3-phosphate-lyase, EC 4.1.2.8, 4.2.1.20
   indole + D-glyceraldehyde 3-phosphate <-> (1S,2R)-1-C-(indol-3-yl)glycerol 3-phosphate(2-)  (intracellular)
   Genes: ABD1_28130
   KEGG R02340

3. 1-(2-Carboxyphenylamino)-1-deoxy-D-ribulose-5-phosphate carboxy-lyase(cyclizing), EC 4.1.1.48
   H(+) + 1-(2-carboxylatophenylamino)-1-deoxy-D-ribulose 5-phosphate(3-) <-> CO(2) + H2O + (1S,2R)-1-C-(indol-3-yl)glycerol 3-phosphate(2-)  (intracellular)
   Genes: ABD1_23560
   KEGG R03508

4. prephenate hydro-lyase (decarboxylating; phenylpyruvate-forming), EC 1.3.1.12, 4.2.1.51, 4.2.1.91
   H(+) + prephenate <-> CO(2) + H2O + keto-phenylpyruvate  (intracellular)
   Genes: ABD1_22750
   KEGG R01373

5. L-arogenate hydro-lyase (decarboxylating; L-phenylalanine-forming), EC 4.2.1.51, 4.2.1.91
   H(+) + L-arogenate(1-) <-> CO(2) + H2O + L-phenylalanine  (intracellular)
   Genes: ABD1_22750
   KEGG R00691

6. L-Phenylalanine:2-oxoglutarate aminotransferase, EC 2.6.1.1, 2.6.1.24, 2.6.1.42, 2.6.1.5, 2.6.1.57, 2.6.1.58, 2.6.1.60, 2.6.1.7, 2.6.1.9
   2-oxoglutarate + L-phenylalanine <-> keto-phenylpyruvate + L-glutamate  (intracellular)
   Genes: ABD1_00740 or ABD1_06360 or ABD1_24960
   KEGG R00694

7. L-tyrosine:2-oxoglutarate aminotransferase, EC 2.6.1.1, 2.6.1.5, 2.6.1.57, 2.6.1.9
   2-oxoglutarate + L-tyrosine zwitterion <-> 3-(4-hydroxyphenyl)pyruvate + L-glutamate  (intracellular)
   Genes: ABD1_24960 or ABD1_06360 or ABD1_00740
   KEGG R00734

8. L-Tyrosine:oxygen oxidoreductase (deaminating), EC 1.4.3.2
   H(+) + H2O + dioxygen + L-tyrosine zwitterion <-> H(+) + NH4(+) + 3-(4-hydroxyphenyl)pyruvate + hydrogen peroxide  (intracellular)
   Genes: ABD1_00740 or ABD1_06360 or ABD1_24960
   KEGG R00729

9. L-tyrosine:pyruvate aminotransferase, EC 2.6.1.58
   pyruvate + L-tyrosine zwitterion <-> 3-(4-hydroxyphenyl)pyruvate + L-alanine zwitterion  (intracellular)
   Genes: ABD1_00740 or ABD1_06360 or ABD1_24960
   KEGG R09254

10. L-phenylalanine:pyruvate aminotransferase, EC 2.6.1.58
   pyruvate + L-phenylalanine <-> keto-phenylpyruvate + L-alanine zwitterion  (intracellular)
   Genes: ABD1_00740 or ABD1_06360 or ABD1_24960
   KEGG R00692

11. L-phenylalanine:NAD+ oxidoreductase (deaminating), EC 1.4.1.20, 1.4.1.9
   H2O + NAD(+) + L-phenylalanine <-> H(+) + NADH(2-) + NH4(+) + keto-phenylpyruvate  (intracellular)
   Genes: ABD1_00740 or ABD1_06360 or ABD1_24960
   KEGG R00688

12. shikimate:NAD+ 3-oxidoreductase, EC 1.1.1.-, 1.1.1.25, 1.1.1.282
   H(+) + NADH(2-) + 3-Dehydroshikimate <-> shikimate + NAD(+)  (intracellular)
   Genes: ABD1_19010 or ABD1_29960
   KEGG R06847

13. ATP:shikimate 3-phosphotransferase, EC 2.7.1.71
   H(+) + 3-phosphoshikimate + ADP <-> ATP + shikimate  (intracellular)
   Genes: ABD1_30750
   KEGG R02412

14. Shikimate:NADP+ 3-oxidoreductase, EC 1.1.1.25, 1.1.1.282
   H(+) + NADPH + 3-Dehydroshikimate <-> NADP(+) + shikimate  (intracellular)
   Genes: ABD1_29960 or ABD1_19010
   KEGG R02413

15. Shikimate:pyrroloquinoline-quinone 3-oxidoreductase, EC 1.1.5.8, 1.1.99.25
   3-Dehydroshikimate + pyrroloquinoline quinol(3-) <-> pyrroloquinoline quinone + shikimate  (intracellular)
   Genes: ABD1_19010 or ABD1_29960
   KEGG R02415

16. Quinate:pyrroloquinoline-quinone 3-oxidoreductase, EC 1.1.5.8, 1.1.99.25
   (-)-quinate + pyrroloquinoline quinone <-> (-)-3-dehydroquinate + pyrroloquinoline quinol(3-)  (intracellular)
   Genes: ABD1_19010
   KEGG R01873

17. 3-Dehydroquinate hydro-lyase, EC 4.2.1.10
   H2O + 3-Dehydroshikimate <-> (-)-3-dehydroquinate  (intracellular)
   Genes: ABD1_19040 or ABD1_20350
   KEGG R03084

18. 2-Dehydro-3-deoxy-D-arabino-heptonate 7-phosphate phosphate-lyase (cyclyzing), EC 4.2.3.4, 4.6.1.3
   (-)-3-dehydroquinate + phosphate <-> 7-phospho-2-dehydro-3-deoxy-D-arabino-heptonate  (intracellular)
   Genes: ABD1_30740
   KEGG R03083

19. Phosphoenolpyruvate:D-erythrose-4-phosphate C-(1-carboxyvinyl)transferase (phosphate hydrolysing, 2-carboxy-2-oxoethyl-forming), EC 2.5.1.54, 4.1.2.15
   H2O + D-erythrose 4-phosphate(2-) + phosphoenolpyruvate <-> 7-phospho-2-dehydro-3-deoxy-D-arabino-heptonate + phosphate  (intracellular)
   Genes: ABD1_16500 or ABD1_19280
   KEGG R01826

20. chorismate pyruvate-lyase (amino-accepting; anthranilate-forming), EC 4.1.3.27
   H(+) + anthranilate + H2O + pyruvate <-> NH4(+) + chorismate(2-)  (intracellular)
   Genes: ABD1_02560 or ABD1_23520
   KEGG R00985

21. 5-O-(1-Carboxyvinyl)-3-phosphoshikimate phosphate-lyase (chorismate-forming), EC 4.2.3.5
   chorismate(2-) + phosphate <-> 5-O-(1-carboxylatovinyl)-3-phosphonatoshikimate  (intracellular)
   Genes: ABD1_16870
   KEGG R01714

22. Chorismate pyruvate-lyase (amino-accepting), EC 4.1.3.27
   H(+) + anthranilate + pyruvate + L-glutamate <-> chorismate(2-) + L-glutamine zwitterion  (intracellular)
   Genes: ABD1_02560 or ABD1_23520
   KEGG R00986

23. Chorismate pyruvatemutase, EC 5.4.99.5
   chorismate(2-) <-> prephenate  (intracellular)
   Genes: ABD1_20850 or ABD1_22750
   KEGG R01715

24. L-arogenate:2-oxoglutarate aminotransferase, EC 2.6.1.57, 2.6.1.78
   oxaloacetate + L-arogenate(1-) <-> L-aspartate(1-) + prephenate  (intracellular)
   Genes: ABD1_00740
   KEGG R01731

25. L-Phenylalanine:oxygen oxidoreductase (deaminating), EC 1.4.3.2
   H2O + dioxygen + L-phenylalanine <-> NH4(+) + keto-phenylpyruvate + hydrogen peroxide  (intracellular)
   Genes: ABD1_00740 or ABD1_06360 or ABD1_24960
   KEGG R00689

26. L-serine hydro-lyase (adding indole; L-tryptophan-forming), EC 4.2.1.122, 4.2.1.20
   H2O + L-tryptophan zwitterion <-> indole + L-serine  (intracellular)
   Genes: ABD1_16850 or ABD1_28180 or ABD1_28130
   KEGG R00674

27. N-(5-Phospho-D-ribosyl)anthranilate:pyrophosphate phosphoribosyl-transferase, EC 2.4.2.18
   anthranilate + 5-phosphoribosyl diphosphate <-> diphosphate(3-) + N-(5-phosphonato-beta-D-ribosyl)anthranilate  (intracellular)
   Genes: ABD1_23550
   KEGG R01073

28. N-(5-Phospho-beta-D-ribosyl)anthranilate ketol-isomerase, EC 5.3.1.24
   N-(5-phosphonato-beta-D-ribosyl)anthranilate <-> 1-(2-carboxylatophenylamino)-1-deoxy-D-ribulose 5-phosphate(3-)  (intracellular)
   Genes: ABD1_28190
   KEGG R03509

Genes: ABD1_16850, ABD1_28130, ABD1_28180, ABD1_24960, ABD1_06360, ABD1_00740, ABD1_16500, ABD1_19280, ABD1_16870, ABD1_23560, ABD1_28190, ABD1_23550, ABD1_02560, ABD1_23520, ABD1_20850, ABD1_22750, ABD1_30750, ABD1_29960, ABD1_19010, ABD1_19040, ABD1_20350, ABD1_30740

Subsystem: Phenylalanine, tyrosine and tryptophan biosynthesis